One subsystem of SRR9220794.asm1 (Gibbons-Lab/2021_microbiome_course_data), a genome-scale metabolic model of an organism or community that the file does not name: 11 reactions and 4 genes.
The model file names no subsystems; reactions are grouped by the subsystem or pathway that their identifiers have in BiGG, VMH, KEGG or MetaCyc, so a group may be only a fragment of its pathway.

reaction | equation | compartment | EC | gene rule | PMID
TNT nitroreductase 4 Hydroxylamino 2 6 dinitrotoluene | H+ + 2 Nicotinamide adenine dinucleotide phosphate - reduced + 2 4 6 Trinitrotoluene -> 4 Hydroxylamino 2 6 dinitrotoluene + H2O + 2 Nicotinamide adenine dinucleotide phosphate | cytosol | - | k141_253_45 | -
2 4 6 dinitrotoluene meisenheimer dihydrideTNT derived hydroxylamines condensation | 4 Hydroxylamino 2 6 dinitrotoluene + 2 4 6 trinitrotoluene Meisenheimer dihydride complex -> N N bis 3 5 dinitrotolyl amine + H2O + Nitrite | cytosol | - | none (spontaneous) | -
N N bis 3 5 dinitrotolyl  amine extrusion pump | N N bis 3 5 dinitrotolyl amine [cytosol] + H+ [periplasm] -> N N bis 3 5 dinitrotolyl amine [extracellular space] + H+ [cytosol] | several | - | k141_150_18 and k141_262_18 | -
TNT nitroreductase 4 Hydroxylamino 2 6 dinitrotoluene | H+ + 2 Nicotinamide adenine dinucleotide - reduced + 2 4 6 Trinitrotoluene -> 4 Hydroxylamino 2 6 dinitrotoluene + H2O + 2 Nicotinamide adenine dinucleotide | cytosol | - | k141_158_4 or k141_253_45 | -
TNT nitroreductase 2 Hydroxylamino 4 6 dinitrotoluene | H+ + 2 Nicotinamide adenine dinucleotide phosphate - reduced + 2 4 6 Trinitrotoluene -> 2 Hydroxylamino 4 6 dinitrotoluene + H2O + 2 Nicotinamide adenine dinucleotide phosphate | cytosol | - | k141_253_45 | -
2 4 6 dinitrotoluene meisenheimer dihydrideTNT derived hydroxylamines condensation | 2 Hydroxylamino 4 6 dinitrotoluene + 2 4 6 trinitrotoluene Meisenheimer dihydride complex -> N 2 methyl 3 5 dinitrophenyl 4 methyl 3 5 dinitroaniline + H2O + Nitrite | cytosol | - | none (spontaneous) | -
N  2 methyl 3 5 dinitrophenyl  4 methyl 3 5 dinitroaniline extrusion pump | N 2 methyl 3 5 dinitrophenyl 4 methyl 3 5 dinitroaniline [cytosol] + H+ [periplasm] -> N 2 methyl 3 5 dinitrophenyl 4 methyl 3 5 dinitroaniline [extracellular space] + H+ [cytosol] | several | - | k141_150_18 and k141_262_18 | -
TNT nitroreductase 2 Hydroxylamino 4 6 dinitrotoluene | H+ + 2 Nicotinamide adenine dinucleotide - reduced + 2 4 6 Trinitrotoluene -> 2 Hydroxylamino 4 6 dinitrotoluene + H2O + 2 Nicotinamide adenine dinucleotide | cytosol | - | k141_253_45 | -
TNT nitroreductase Meisenheimer monohydride complex forming | H+ + Nicotinamide adenine dinucleotide phosphate - reduced + 2 2 4 6 Trinitrotoluene -> Nicotinamide adenine dinucleotide phosphate + 2 2 4 6 Trinitrotoluene Meisenheimer monohydride complex | cytosol | - | k141_253_45 | -
TNT nitroreductase Meisenheimer dihydride complex forming | H+ + Nicotinamide adenine dinucleotide phosphate - reduced + 2 2 4 6 Trinitrotoluene Meisenheimer monohydride complex -> Nicotinamide adenine dinucleotide phosphate + 2 2 4 6 trinitrotoluene Meisenheimer dihydride complex | cytosol | - | k141_253_45 | -
2 4 6 trinitrotoluene extrusion pump | H+ [periplasm] + 2 4 6 Trinitrotoluene [cytosol] -> H+ [cytosol] + 2 4 6 Trinitrotoluene [extracellular space] | several | - | k141_150_18 and k141_262_18 | -

Subsystem: Xenobiotic tolerance